TBepi3256_SEED_model (celawson87/reverseEcology): Valine, leucine and isoleucine degradation
Organism: an organism or community that the file does not name
10 reactions and 22 genes.
The model file names no subsystems; reactions are grouped by the subsystem or pathway that their identifiers have in BiGG, VMH, KEGG or MetaCyc, so a group may be only a fragment of its pathway.

1. (S)-3-Hydroxyisobutyryl-CoA hydro-lyase, EC 4.2.1.17
   Methacrylyl-CoA + H2O <-> (S)-3-Hydroxyisobutyryl-CoA  (cytosol_0)
   Genes: TBepi3256_CDS_1676 or TBepi3256_CDS_1146 or TBepi3256_CDS_1408 or TBepi3256_CDS_85 or TBepi3256_CDS_228 or TBepi3256_CDS_188 or TBepi3256_CDS_559 or TBepi3256_CDS_292 or TBepi3256_CDS_1521 or TBepi3256_CDS_731 or TBepi3256_CDS_502

2. (2S,3S)-3-hydroxy-2-methylbutanoyl-CoA:NAD+ oxidoreductase, EC 1.1.1.35
   2-methyl-3-hydroxy-butyryl-CoA + NAD <-> H+ + 2-Methylacetoacetyl-CoA + NADH  (cytosol_0)
   Genes: unknown gene and TBepi3256_CDS_338

3. Propanoyl-CoA:acetyl-CoA C-acyltransferase, EC 2.3.1.16
   Propionyl-CoA + Acetyl-CoA <-> 2-Methylacetoacetyl-CoA + CoA  (cytosol_0)
   Genes: TBepi3256_CDS_910 or TBepi3256_CDS_1330 or TBepi3256_CDS_1628 or TBepi3256_CDS_1168 or TBepi3256_CDS_1145 or TBepi3256_CDS_911

4. L-Leucine:2-oxoglutarate aminotransferase, EC 2.6.1.6
   2-Oxoglutarate + L-Leucine <-> 4MOP + L-Glutamate  (cytosol_0)
   Genes: TBepi3256_CDS_216

5. L-Isoleucine:2-oxoglutarate aminotransferase, EC 2.6.1.42
   2-Oxoglutarate + L-Isoleucine <-> 3MOP + L-Glutamate  (cytosol_0)
   Genes: TBepi3256_CDS_216

6. L-Valine:2-oxoglutarate aminotransferase, EC 2.6.1.6
   2-Oxoglutarate + L-Valine <-> 3-Methyl-2-oxobutanoate + L-Glutamate  (cytosol_0)
   Genes: TBepi3256_CDS_216

7. 2 Methyl 3 oxopropanoyl CoA CoA carbonylmutase, EC 5.4.99.2
   L-methylmalonyl-CoA <-> Succinyl-CoA  (cytosol_0)
   Genes: TBepi3256_CDS_306

8. L-Alanine:3-oxopropanoate aminotransferase, EC 2.6.1.18
   3-Oxo-2-methylpropanoate + L-Alanine <-> L-3-Amino-isobutyrate + Pyruvate  (cytosol_0)
   Genes: TBepi3256_CDS_711

9. (2S,3S)-3-Hydroxy-2-methylbutanoyl-CoA hydro-liase, EC 4.2.1.17
   2-methyl-3-hydroxy-butyryl-CoA <-> H2O + Tiglyl-CoA  (cytosol_0)
   Genes: TBepi3256_CDS_1676 or TBepi3256_CDS_1146 or TBepi3256_CDS_1408 or TBepi3256_CDS_85 or TBepi3256_CDS_228 or TBepi3256_CDS_188 or TBepi3256_CDS_559 or TBepi3256_CDS_292 or TBepi3256_CDS_1521 or TBepi3256_CDS_731 or TBepi3256_CDS_502

10. 2 Methyl 3 oxopropanoyl CoA 2 epimerase, EC 5.1.99.1
   L-methylmalonyl-CoA <-> D-methylmalonyl-CoA  (cytosol_0)
   Genes: TBepi3256_CDS_1626